Glycosphingolipid metabolism in an organism or community that the file does not name
Subsystem of Skeletal Muscle ['T3(81403)'] (ACabbia/tissueModels-distance), a genome-scale metabolic model of an organism or community that the file does not name. It holds 3 reactions and 1 gene.
The model file names no subsystems; reactions are grouped by the subsystem or pathway that their identifiers have in BiGG, VMH, KEGG or MetaCyc, so a group may be only a fragment of its pathway.

- N-acylsphingosine + UDP-D-galactose(2-) => N-acyl-beta-D-galactosylsphingosine + proton + UDP(3-) in the cytoplasm. RE2677, no gene assigned.
- D-glucosyl-N-acylsphingosine + UDP-D-galactose(2-) => beta-D-galactosyl-(1->4)-beta-D-glucosyl-(1<->1)-N-acylsphingosine + proton + UDP(3-) in the cytoplasm. RE2680, no gene assigned.
- psychosine(1+) + water <=> D-galactose + sphingosine(1+) in the lysosome. RE2717, encoded by HGNC:4115.